One subsystem of AGORA2 Enterococcus faecium 109 A1, a genome-scale metabolic model of Enterococcus faecium 109 A1, version 2.01: 161 reactions and 113 genes.

- ATP + H2O => ADP + H+ + phosphate in the cytosol. Demand for ATP, Cytosolic, no gene assigned.
- => DNA replication in the cytosol. DNA replication, encoded by SCW_RS07955 and SCW_RS07470 and SCW_RS08250 and SCW_RS03345 and SCW_RS07995 and unknown gene and SCW_RS03805 and unknown gene and SCW_RS03330 and (SCW_RS12960 or SCW_RS10645 or SCW_RS13595) and SCW_RS08720 and SCW_RS07990 and SCW_RS03355 and SCW_RS08060 and SCW_RS10105 and SCW_RS08200 and SCW_RS03325 and SCW_RS10345 and SCW_RS08245 and SCW_RS14510 and SCW_RS10350 and SCW_RS03340 and SCW_RS14485.
- => Protein biosynthesis in the cytosol. Protein biosynthesis, encoded by SCW_RS05580 and SCW_RS14170 and SCW_RS11645 and SCW_RS03640 and SCW_RS03550 and SCW_RS14700 and SCW_RS03570 and SCW_RS03370 and SCW_RS11650 and SCW_RS03575 and SCW_RS05360 and SCW_RS03545 and SCW_RS10685 and SCW_RS08725 and SCW_RS14360 and SCW_RS03610 and unknown gene and SCW_RS06590 and SCW_RS03240 and SCW_RS03625 and (SCW_RS03615 or SCW_RS04170) and SCW_RS03665 and SCW_RS03645 and SCW_RS03560 and SCW_RS11280 and SCW_RS03675 and SCW_RS05575 and (SCW_RS07105 or SCW_RS16960) and SCW_RS04330 and SCW_RS03565 and SCW_RS03555 and SCW_RS07300 and SCW_RS04890 and SCW_RS03590 and SCW_RS03745 and SCW_RS03320 and SCW_RS03685 and SCW_RS03635 and SCW_RS03530 and SCW_RS11305 and SCW_RS04060 and SCW_RS11695 and SCW_RS13630 and SCW_RS09175 and SCW_RS04325 and SCW_RS03925 and SCW_RS07310 and SCW_RS10330 and SCW_RS14570 and SCW_RS07610 and SCW_RS03580 and SCW_RS10705 and SCW_RS13570 and SCW_RS14350 and SCW_RS08915 and SCW_RS05365 and SCW_RS03595 and SCW_RS03605 and SCW_RS05585 and SCW_RS06185 and SCW_RS10340 and SCW_RS08910 and SCW_RS11500 and SCW_RS07585 and SCW_RS03350 and SCW_RS03620 and SCW_RS03525 and SCW_RS03670 and SCW_RS08905 and SCW_RS07100 and SCW_RS03630 and SCW_RS03585 and SCW_RS03360 and SCW_RS07480 and (SCW_RS05535 or SCW_RS10835) and SCW_RS10335 and SCW_RS03600.
- => RNA transcription in the cytosol. RNA transcription, encoded by SCW_RS03680 and SCW_RS08090 and SCW_RS07960 and SCW_RS07020 and SCW_RS07015 and SCW_RS05725 and SCW_RS03800 and SCW_RS10635 and unknown genes and SCW_RS05730 and SCW_RS11285 and SCW_RS03315.
Boundary reactions, cytosol, leaves the system: 2-(Hydroxymethyl)phenol; 4-Hydroxy-benzyl alcohol; 5-deoxyribose; Hydroquinone; Sodium; teichuronic acid (GlcA + GalNac, 45 repeating unit).
Boundary reactions, cytosol, both ways: 4,5-dihydroxy-2,3-pentanedione; Produced biomass; Peptidoglycan polymer (n-1 subunits).
Boundary reactions, extracellular space, both ways: 1,2-Diacyl-sn-glycerol (dioctadecanoyl, n-C18:0); 1,5-Diaminopentane; 2-Oxobutanoate; L-dopa; 4-Amino-5-hydroxymethyl-2-methylpyrimidine; 7-Aminoclonazepam; chenodeoxycholate; Acetate; Acetaldehyde; N-acetyl-D-glucosamine; (R)-Acetoin; Adenosine; Adenosylcobalamin; D-alanine; L-alanine; L-alanyl-L-aspartate; L-alanyl-L-glutamine; L-alanyl-L-glutamate; L-alanylglycine; L-alanyl-L-histidine; L-alanyl-L-leucine; L-alanyl-L-threonine; 7-Amino Nitrozepam; L-arabinose; Arabinotriose; Arbutin; L-arginine; Arsenobetaine; Biotin; calcium(2+); Cadmium; cellobiose; L-cysteinylglycine; Chloramphenicol; Choline; Cholate; Choline sulfate; Chloride; Carbon dioxide; Co2+; L-Carnitine; crotonobetaine; Cu2+; Clonazepam; Gemcitabine; 2,2-Difluorodeoxyuridine; glycochenodeoxycholate; 1,4-Dihydroxy-2-naphthoate; Dopamine; 2-deoxy-D-ribose; Ethanol; Fe2+; Fe3+; Ferrichrome; Folate; Formate; D-Fructose; D-Galactose; galactitol; D-Glucosamine; gamma-butyrobetaine; glycocholate; D-glucose; L-glutamine; Glycine; Glycyl-L-asparagine; Glycyl-L-aspartate; glycine betaine; Glycerol; Gly-Cys; Glycyl-L-glutamine; Glycyl-L-glutamate; Glycylleucine; Glycyl-L-methionine; Glycylphenylalanine; Glycylproline; Glycyl-L-tyrosine; proton; Water; Hg2+; L-histidine; Hypoxanthine; L-isoleucine; potassium; Kestose (2 fru, 1 glc inulin-type fructo-oligosaccharide); Kestopentaose (4 fru, 1 glc inulin-type fructo-oligosaccharide); Kestotetraose (3 fru, 1 glc inulin-type fructo-oligosaccharide); D-lactate; L-lactate; Lactulose; Lactose; L-leucine; L-lysine; Maltose; Maltohexaose; maltotriose; D-Mannose; mannotriose (beta-1,4); D-Methionine; L-methionine; L-methionyl-L-alanine; L-methionine-R-sulfoxide; L-Methionine Sulfoxide; magnesium; Mn2+; D-Mannitol; Menaquinone 7; Menaquinone 8; Sodium; Nicotinate; Nitrosochloramphenicol; Ammonium; Nitrite; Nitrazepam, Benzalin, Neozepam; O2; Ornithine; Lead; Protoheme; hydrogenphosphate; (R)-Pantothenate; L-proline; Putrescine; Ubiquinone-8; D-ribose; Riboflavin; Salicin; D-glucitol; D-serine; L-serine; Siroheme; sulfate; Spermidine; Succinate; Sucrose; Taurine; taurocholate; taurochenodeoxycholate; Thiamin; L-threonine; Trehalose; L-tryptophan; Tyramine; L-tyrosine; uracil; L-valine; Xanthine; aldehydo-D-xylose; Zinc.

Genes: SCW_RS07955, SCW_RS07470, SCW_RS08250, SCW_RS03345, SCW_RS07995, SCW_RS03805, SCW_RS03330, SCW_RS12960, SCW_RS10645, SCW_RS13595, SCW_RS08720, SCW_RS07990, SCW_RS03355, SCW_RS08060, SCW_RS10105, SCW_RS08200, SCW_RS03325, SCW_RS10345, SCW_RS08245, SCW_RS14510, SCW_RS10350, SCW_RS03340, SCW_RS14485, SCW_RS05580, SCW_RS14170, SCW_RS11645, SCW_RS03640, SCW_RS03550, SCW_RS14700, SCW_RS03570, SCW_RS03370, SCW_RS11650, SCW_RS03575, SCW_RS05360, SCW_RS03545, SCW_RS10685, SCW_RS08725, SCW_RS14360, SCW_RS03610, SCW_RS06590, SCW_RS03240, SCW_RS03625, SCW_RS03615, SCW_RS04170, SCW_RS03665, SCW_RS03645, SCW_RS03560, SCW_RS11280, SCW_RS03675, SCW_RS05575, SCW_RS07105, SCW_RS16960, SCW_RS04330, SCW_RS03565, SCW_RS03555, SCW_RS07300, SCW_RS04890, SCW_RS03590, SCW_RS03745, SCW_RS03320, SCW_RS03685, SCW_RS03635, SCW_RS03530, SCW_RS11305, SCW_RS04060, SCW_RS11695, SCW_RS13630, SCW_RS09175, SCW_RS04325, SCW_RS03925, SCW_RS07310, SCW_RS10330, SCW_RS14570, SCW_RS07610, SCW_RS03580, SCW_RS10705, SCW_RS13570, SCW_RS14350, SCW_RS08915, SCW_RS05365, SCW_RS03595, SCW_RS03605, SCW_RS05585, SCW_RS06185, SCW_RS10340, SCW_RS08910, SCW_RS11500, SCW_RS07585, SCW_RS03350, SCW_RS03620, SCW_RS03525, SCW_RS03670, SCW_RS08905, SCW_RS07100, SCW_RS03630, SCW_RS03585, SCW_RS03360, SCW_RS07480, SCW_RS05535, SCW_RS10835, SCW_RS10335, SCW_RS03600, SCW_RS03680, SCW_RS08090, SCW_RS07960, SCW_RS07020, SCW_RS07015, SCW_RS05725, SCW_RS03800, SCW_RS10635, SCW_RS05730, SCW_RS11285, SCW_RS03315

Subsystem: Exchange/demand reaction